Glycine, serine and threonine metabolism in Oxalobacter formigenes
Subsystem of 847.8 (emmamglass/ProbioticsAndWomensHealth), a genome-scale metabolic model of Oxalobacter formigenes. It holds 22 reactions and 29 genes.
The model file names no subsystems; reactions are grouped by the subsystem or pathway that their identifiers have in BiGG, VMH, KEGG or MetaCyc, so a group may be only a fragment of its pathway.
Identifiers like ofo:BRW83_1019 are KEGG genes, often of other species, which seem to stand in for this genome's matching genes.

1. Phosphoglycerate Dehydrogenase, EC 1.1.1.95
   3-Phosphoglycerate + NAD ⇌ 3-Phosphonooxypyruvate + NADH + H+  (cytosol)
   Genes: ofo:BRW83_1019

2. 3Php Transaminase, EC 2.6.1.52
   phosphoserine + 2-Oxoglutarate ⇌ L-Glutamate + 3-Phosphonooxypyruvate  (cytosol)
   Genes: ofo:BRW83_2212

3. Glycine Transaminase, EC 2.6.1.4, 2.6.1.44
   L-Glutamate + Glyoxalate ⇌ 2-Oxoglutarate + Glycine  (cytosol)
   Genes: ofo:BRW83_0220

4. 5,10-Methylenetetrahydrofolate:glycine hydroxymethyltransferase, EC 2.1.2.1
   L-Serine + Tetrahydrofolate ⇌ H2O + Glycine + 5-10-Methylenetetrahydrofolate  (cytosol)
   Genes: ofo:BRW83_0334 or rto:RTO_23720

5. Serine--Glyoxylate Aminotransferase, EC 2.6.1.45
   Glyoxalate + L-Serine ⇌ Glycine + Hydroxypyruvate  (cytosol)
   Genes: ofo:BRW83_0220

6. D-Glycerate Dehydrogenase, EC 1.1.1.26, 1.1.1.29, 1.1.1.81
   NAD + Glycerate ⇌ Hydroxypyruvate + NADH + H+  (cytosol)
   Genes: mpg:Theba_2066 or ofo:BRW83_0470

7. Serine--Pyruvate Aminotransferase, EC 2.6.1.51
   Pyruvate + L-Serine ⇌ L-Alanine + Hydroxypyruvate  (cytosol)
   Genes: ofo:BRW83_0220

8. D-Glycerate Dehydrogenase, EC 1.1.1.79, 1.1.1.81
   NADP + Glycerate ⇌ NADPH + H+ + Hydroxypyruvate  (cytosol)
   Genes: ofo:BRW83_0470

9. S-Aminomethyldihydrolipoylprotein:(6S)-Tetrahydrofolate Aminomethyltransferase (Ammonia-Forming), EC 2.1.2.10
   S-Aminomethyldihydrolipoylprotein + Tetrahydrofolate ⇌ NH3 + 5-10-Methylenetetrahydrofolate + Dihydrolipolprotein  (cytosol)
   Genes: nde:NIDE1059

10. dihydrolipoylprotein:NAD+ oxidoreductase, EC 1.8.1.4
   Dihydrolipolprotein + NAD ⇌ Lipoylprotein + NADH + H+  (cytosol)
   Genes: cauf:CSW63_20835 or ofo:BRW83_1791 or ofo:BRW83_0482

11. L-Serine Ammonia-Lyase, EC 4.2.1.13, 4.3.1.17, 4.3.1.19
   L-Serine → NH3 + Pyruvate  (cytosol)
   Genes: ofo:BRW83_0133 or ofo:BRW83_1118 or ofo:BRW83_1117

12. ATP:L-homoserine O-phosphotransferase, EC 2.7.1.39
   L-Homoserine + ATP → O-Phospho-L-homoserine + ADP + H+  (cytosol)
   Genes: this:HZT40_22850 or ofo:BRW83_0268

13. O-Phospho-L-homoserine phospho-lyase (adding water), EC 4.2.3.1, 4.2.99.2
   H2O + O-Phospho-L-homoserine → Phosphate + L-Threonine  (cytosol)
   Genes: ofo:BRW83_1013 or camp:CFT03427_1061 or cace:CACET_c13050

14. L-serine dehydratase, EC 4.3.1.19
   L-Threonine → 2-Oxobutyrate + NH3  (cytosol)
   Genes: ofo:BRW83_0133

15. Tryptophan Synthase, EC 4.2.1.20
   L-Serine + Indoleglycerol phosphate ⇌ H2O + L-Tryptophan + Glyceraldehyde3-phosphate  (cytosol)
   Genes: ofo:BRW83_0768 or ofo:BRW83_0767 or ofo:BRW83_0402

16. Homoserine Dehydrogenase, EC 1.1.1.3
   NAD + L-Homoserine ⇌ NADH + H+ + L-Aspartate4-semialdehyde  (cytosol)
   Genes: ofo:BRW83_1040

17. Aspartate-Semialdehyde Dehydrogenase, EC 1.2.1.11
   4-Phospho-L-aspartate + NADPH + H+ ⇌ L-Aspartate4-semialdehyde + NADP + Phosphate  (cytosol)
   Genes: kci:CKCE_0405 or ofo:BRW83_0757

18. Homoserine Dehydrogenase, EC 1.1.1.3
   NADP + L-Homoserine ⇌ NADPH + H+ + L-Aspartate4-semialdehyde  (cytosol)
   Genes: ofo:BRW83_1040

19. Aspartate Kinase, EC 2.7.2.4
   ATP + L-Aspartate ⇌ ADP + 4-Phospho-L-aspartate  (cytosol)
   Genes: ofo:BRW83_2154

20. Cdp-Diacylglycerol:L-Serine 3-Phosphatidyltransferase, EC 2.7.8.8
   L-Serine + CDP-diacylglycerol ⇌ CMP + H+ + ps_BS  (cytosol)
   Genes: ofo:BRW83_2179

21. Creatine amidinohydrolase, EC 3.5.3.3
   Creatine + H2O → Sarcosine + Urea  (cytosol)
   Genes: krs:EQG70_16520

22. N2-acetyl-L-2,4-diaminobutanoate amidohydrolase, EC 3.5.1.-, 3.5.1.125
   (2S)-2-acetamido-4-aminobutanoate + H2O ⇌ L-2,4-Diaminobutyrate + Acetate  (cytosol)
   Genes: daa:AKL17_0185